A KEGG organism pathway
Organism: Prosthecochloris sp. SCSIO W1103 (Prokaryotes > Bacteria > Chlorobiota > Prosthecochloris)
The steps and any description are KEGG's general ones. This genome's genes are matched to them by orthology.

Reactions:
  Acetyl phosphate <=> Acetate. ATP + Acetate <=> ADP + Acetyl phosphate (R00315, EC 2.7.2.1). Catalysed by acetate kinase: OO005_03760.
  L-Alanine <=> Pyruvate. L-Alanine + NAD+ + H2O <=> Pyruvate + Ammonia + NADH + H+ (R00396, EC 1.4.1.1). Catalysed by alanine dehydrogenase: OO005_04015, ald (OO005_04190).

Compounds on the reference map, across all species:
Pyruvate; Acetyl-CoA; L-Glutamate; 2-Oxoglutarate; Acetate; L-Alanine; Acetaldehyde; Sulfite; L-Cysteine; Acetyl phosphate; Taurine; L-Cysteate; Hypotaurine; Sulfoacetaldehyde; 3-Sulfino-L-alanine; Cysteamine; Taurocyamine; N-Phosphotaurocyamine; Taurocholate; 2-Hydroxyethanesulfonate; 5-L-Glutamyl-taurine; Aminoacetaldehyde; Sulfoacetate; Sulfoacetyl-CoA

Name of this pathway: Taurine and hypotaurine metabolism - Prosthecochloris sp. SCSIO W1103
KEGG pathway proi00430
Class: Metabolism > Metabolism of other amino acids

Related pathways:
  Cysteine and methionine metabolism; Glutathione metabolism; Pyruvate metabolism; Sulfur metabolism
